Biosynthesis of secondary metabolites - Synechocystis sp. IPPAS B-1465 (part 3 of 3)
KEGG pathway syo01110
Organism: Synechocystis sp. IPPAS B-1465 (Prokaryotes > Bacteria > Cyanobacteriota > Synechocystis)
Genes are placed on KEGG's reference pathway by orthology. The organism may not use every step.

Further reactions:
  L-Proline <=> (S)-1-Pyrroline-5-carboxylate. L-Proline + NAD+ <=> (S)-1-Pyrroline-5-carboxylate + NADH + H+ (R01248, EC 1.5.1.2). Catalysed by pyrroline-5-carboxylate reductase: proC (C7I86_15570).
  L-Proline <=> (S)-1-Pyrroline-5-carboxylate. L-Proline + NADP+ <=> (S)-1-Pyrroline-5-carboxylate + NADPH + H+ (R01251, EC 1.5.1.2). Catalysed by pyrroline-5-carboxylate reductase: proC.
  L-Proline <=> (S)-1-Pyrroline-5-carboxylate. L-Proline + Quinone <=> (S)-1-Pyrroline-5-carboxylate + Hydroquinone (R01253, EC 1.5.5.2). Catalysed by RHH-type transcriptional regulator, proline utilization regulon repressor / proline dehydrogenase / delta 1-pyrroline-5-carboxylate dehydrogenase: pruA (C7I86_09345).
  ATP + Glycerol <=> ADP + sn-Glycerol 3-phosphate (R00847, EC 2.7.1.30). Catalysed by glycerol kinase: glpK (C7I86_09260).
  Links D-Glyceraldehyde and D-Glycerate. D-Glyceraldehyde + NAD+ + H2O <=> D-Glycerate + NADH + H+ (R01752, EC 1.2.1.3). Catalysed by aldehyde dehydrogenase (NAD+): C7I86_13615.
  Links Triacylglycerol and 1,2-Diacyl-sn-glycerol. Triacylglycerol + H2O <=> 1,2-Diacyl-sn-glycerol + Fatty acid (R02250, EC 3.1.1.3). Catalysed by triacylglycerol lipase: C7I86_04260.
  Phosphatidate <=> CDP-diacylglycerol. CTP + Phosphatidate <=> Diphosphate + CDP-diacylglycerol (R01799, EC 2.7.7.41). Catalysed by phosphatidate cytidylyltransferase: C7I86_05255.
  Phosphatidate <=> 1-Acyl-sn-glycerol 3-phosphate. Phosphatidate + CoA <=> 1-Acyl-sn-glycerol 3-phosphate + Acyl-CoA (R02241, EC 2.3.1.51). Catalysed by 1-acyl-sn-glycerol-3-phosphate acyltransferase: C7I86_10595.
  1,2-Diacyl-sn-glycerol <=> Phosphatidate. ATP + 1,2-Diacyl-sn-glycerol <=> ADP + Phosphatidate (R02240, EC 2.7.1.107). Catalysed by diacylglycerol kinase (ATP): C7I86_12100.
  Links Triacylglycerol and 1,2-Diacyl-sn-glycerol. Triacylglycerol + CoA <=> 1,2-Diacyl-sn-glycerol + Acyl-CoA (R02251, EC 2.3.1.20). Catalysed by diacylglycerol/phytol O-acyltransferase: C7I86_07355.
  Links 1,2-Diacyl-sn-glycerol and Sulfoquinovosyldiacylglycerol. UDP-6-sulfoquinovose + 1,2-Diacyl-sn-glycerol <=> Sulfoquinovosyldiacylglycerol + UDP (R06867). Catalysed by sulfoquinovosyltransferase: C7I86_11175.
  ADP <=> ATP. ATP + NDP <=> ADP + Nucleoside triphosphate (R00331, EC 2.7.4.6). Catalysed by nucleoside-diphosphate kinase: C7I86_10565.
  L-Glutamate 5-semialdehyde <=> L-Glutamyl 5-phosphate. L-Glutamate 5-semialdehyde + Orthophosphate + NADP+ <=> L-Glutamyl 5-phosphate + NADPH + H+ (R03313, EC 1.2.1.41). Catalysed by glutamate-5-semialdehyde dehydrogenase: C7I86_12255, proA (C7I86_12740).
  N-Acetyl-L-glutamate 5-semialdehyde <=> N-Acetyl-L-glutamate 5-phosphate. N-Acetyl-L-glutamate 5-semialdehyde + Orthophosphate + NADP+ <=> N-Acetyl-L-glutamate 5-phosphate + NADPH + H+ (R03443, EC 1.2.1.38). Catalysed by N-acetyl-gamma-glutamyl-phosphate reductase: C7I86_13580.
  L-Ornithine <=> L-Proline. L-Ornithine <=> L-Proline + Ammonia (R00671, EC 4.3.1.12). Catalysed by arginine dihydrolase / ornithine cyclodeaminase: C7I86_15345.
  sn-Glycerol 3-phosphate <=> Glycerone phosphate. sn-Glycerol 3-phosphate + NAD+ <=> Glycerone phosphate + NADH + H+ (R00842, EC 1.1.1.94). Catalysed by glycerol-3-phosphate dehydrogenase (NAD(P)+): C7I86_02470.
  sn-Glycerol 3-phosphate <=> Glycerone phosphate. sn-Glycerol 3-phosphate + NADP+ <=> Glycerone phosphate + NADPH + H+ (R00844, EC 1.1.1.94). Catalysed by glycerol-3-phosphate dehydrogenase (NAD(P)+): C7I86_02470.
  sn-Glycerol 3-phosphate <=> Glycerone phosphate. sn-Glycerol 3-phosphate + FAD <=> Glycerone phosphate + FADH2 (R00848, EC 1.1.5.3). Catalysed by glycerol-3-phosphate dehydrogenase: C7I86_09245.
  sn-Glycerol 3-phosphate <=> 1-Acyl-sn-glycerol 3-phosphate. Acyl phosphate + sn-Glycerol 3-phosphate <=> 1-Acyl-sn-glycerol 3-phosphate + Orthophosphate (R12241, EC 2.3.1.275). Catalysed by acyl phosphate:glycerol-3-phosphate acyltransferase: plsY (C7I86_07365).
  D-Ribulose 5-phosphate <=> D-Xylulose 5-phosphate (R01529, EC 5.1.3.1). Catalysed by ribulose-phosphate 3-epimerase: C7I86_08100.
  2-Polyprenyl-6-methoxyphenol <=> 2-Polyprenyl-6-methoxy-1,4-benzoquinone. 2-Polyprenyl-6-methoxyphenol + Oxygen <=> 2-Polyprenyl-6-methoxy-1,4-benzoquinone + H2O (R08773, EC 1.14.13.-). Catalysed by 2-octaprenyl-6-methoxyphenol hydroxylase: C7I86_01425.
  D-Fructose 6-phosphate <=> D-Fructose 1,6-bisphosphate. ATP + D-Fructose 6-phosphate <=> ADP + D-Fructose 1,6-bisphosphate (R00756, EC 2.7.1.11). Catalysed by ATP-dependent phosphofructokinase / diphosphate-dependent phosphofructokinase: C7I86_01400, C7I86_14665.
  D-Fructose 1,6-bisphosphate <=> Glycerone phosphate + D-Glyceraldehyde 3-phosphate (R01068, EC 4.1.2.13). Catalysed by fructose-bisphosphate aldolase, class I: C7I86_09525; fructose-bisphosphate aldolase, class II: fba (C7I86_11595).
  D-Glyceraldehyde 3-phosphate <=> Glycerone phosphate (R01015, EC 5.3.1.1). Catalysed by triosephosphate isomerase (TIM): C7I86_11380.
  D-Glyceraldehyde 3-phosphate <=> 3-Phospho-D-glyceroyl phosphate. D-Glyceraldehyde 3-phosphate + Orthophosphate + NAD+ <=> 3-Phospho-D-glyceroyl phosphate + NADH + H+ (R01061, EC 1.2.1.12, 1.2.1.59). Catalysed by glyceraldehyde 3-phosphate dehydrogenase (phosphorylating): gap (C7I86_05365); glyceraldehyde-3-phosphate dehydrogenase (NAD(P)+) (phosphorylating): gap (C7I86_15305).
  D-Glyceraldehyde 3-phosphate <=> 3-Phospho-D-glyceroyl phosphate. D-Glyceraldehyde 3-phosphate + Orthophosphate + NADP+ <=> 3-Phospho-D-glyceroyl phosphate + NADPH + H+ (R01063, EC 1.2.1.59). Catalysed by glyceraldehyde-3-phosphate dehydrogenase (NAD(P)+) (phosphorylating): gap.
  D-Glyceraldehyde 3-phosphate + D-Fructose 6-phosphate <=> D-Erythrose 4-phosphate + D-Xylulose 5-phosphate. D-Fructose 6-phosphate + D-Glyceraldehyde 3-phosphate <=> D-Erythrose 4-phosphate + D-Xylulose 5-phosphate (R01067, EC 2.2.1.1). Catalysed by transketolase: tkt (C7I86_03805).
  D-Glyceraldehyde 3-phosphate + Sedoheptulose 7-phosphate <=> D-Xylulose 5-phosphate + D-Ribose 5-phosphate. Sedoheptulose 7-phosphate + D-Glyceraldehyde 3-phosphate <=> D-Ribose 5-phosphate + D-Xylulose 5-phosphate (R01641, EC 2.2.1.1). Catalysed by transketolase: tkt.
  D-Ribose 5-phosphate <=> 5-Phospho-alpha-D-ribose 1-diphosphate. ATP + D-Ribose 5-phosphate <=> AMP + 5-Phospho-alpha-D-ribose 1-diphosphate (R01049, EC 2.7.6.1). Catalysed by ribose-phosphate pyrophosphokinase: C7I86_13820.
  D-Ribose 5-phosphate <=> D-Ribulose 5-phosphate (R01056, EC 5.3.1.6). Catalysed by ribose 5-phosphate isomerase A: C7I86_12815; ribose 5-phosphate isomerase B: C7I86_09130.
  D-Glyceraldehyde 3-phosphate + Sedoheptulose 7-phosphate <=> D-Erythrose 4-phosphate + D-Fructose 6-phosphate. Sedoheptulose 7-phosphate + D-Glyceraldehyde 3-phosphate <=> D-Erythrose 4-phosphate + D-Fructose 6-phosphate (R08575, EC 2.2.1.2). Catalysed by transaldolase: tal (C7I86_01225).
  D-Fructose 6-phosphate <=> D-Fructose 1,6-bisphosphate. D-Fructose 1,6-bisphosphate + H2O <=> D-Fructose 6-phosphate + Orthophosphate (R00762, EC 3.1.3.11). Catalysed by fructose-1,6-bisphosphatase I: C7I86_09600; fructose-1,6-bisphosphatase II / sedoheptulose-1,7-bisphosphatase: glpX (C7I86_07315).
  D-Fructose 6-phosphate <=> D-Fructose 1,6-bisphosphate. Diphosphate + D-Fructose 6-phosphate <=> Orthophosphate + D-Fructose 1,6-bisphosphate (R00764, EC 2.7.1.90). Catalysed by ATP-dependent phosphofructokinase / diphosphate-dependent phosphofructokinase: C7I86_01400, C7I86_14665.
  2-Oxoadipate <=> Glutaryl-CoA. 2-Oxoadipate + CoA + NAD+ <=> Glutaryl-CoA + CO2 + NADH + H+ (R01933, EC 1.2.1.-). Catalysed by dihydrolipoyl dehydrogenase: lpdA.
  Indole <=> L-Tryptophan. L-Serine + Indole <=> L-Tryptophan + H2O (R00674, EC 4.2.1.20). Catalysed by tryptophan synthase alpha chain: trpA; tryptophan synthase beta chain: trpB.
  L-Arginine <=> Agmatine. L-Arginine <=> Agmatine + CO2 (R00566, EC 4.1.1.19). Catalysed by arginine decarboxylase: C7I86_00045, C7I86_15595.
  Agmatine <=> Putrescine. Agmatine + H2O <=> Putrescine + Urea (R01157, EC 3.5.3.11). Catalysed by agmatinase: speB (C7I86_03735).
  Agmatine <=> N1-[(S)-3-amino-3-carboxypropyl]agmatine. N1-[(S)-3-amino-3-carboxypropyl]agmatine + NADP+ + H2O <=> Agmatine + L-Aspartate 4-semialdehyde + NADPH + H+ (R13291, EC 1.5.1.55). Catalysed by carboxyaminopropylagmatine dehydrogenase: C7I86_12030.
  N1-[(S)-3-amino-3-carboxypropyl]agmatine <=> N1-(3-Aminopropyl)agmatine. N1-[(S)-3-amino-3-carboxypropyl]agmatine <=> N1-(3-Aminopropyl)agmatine + CO2 (R13284, EC 4.1.1.127). Catalysed by carboxyaminopropylagmatine decarboxylase: nspC (C7I86_05325).
  N1-(3-Aminopropyl)agmatine <=> Spermidine. N1-(3-Aminopropyl)agmatine + H2O <=> Spermidine + Urea (R10347, EC 3.5.3.24). Catalysed by N1-aminopropylagmatine ureohydrolase: speB (C7I86_00690).
  Isocitrate <=> Oxalosuccinate. Isocitrate + NADP+ <=> Oxalosuccinate + NADPH + H+ (R01899, EC 1.1.1.42). Catalysed by isocitrate dehydrogenase: C7I86_01355.
  Oxalosuccinate <=> 2-Oxoglutarate. Oxalosuccinate <=> 2-Oxoglutarate + CO2 (R00268, EC 1.1.1.42). Catalysed by isocitrate dehydrogenase: C7I86_01355.
  (S)-Malate <=> Fumarate. (S)-Malate <=> Fumarate + H2O (R01082, EC 4.2.1.2). Catalysed by fumarate hydratase, class II: fumC (C7I86_11675).
  D-Glucose 1-phosphate <=> alpha-D-Glucose 6-phosphate (R00959, EC 5.4.2.2). Catalysed by phosphoglucomutase: C7I86_16015.
  alpha-D-Glucose 6-phosphate <=> beta-D-Glucose 6-phosphate (R02739, EC 5.3.1.9). Catalysed by glucose-6-phosphate isomerase: pgi (C7I86_08265).
  beta-D-Glucose 6-phosphate <=> D-Glucono-1,5-lactone 6-phosphate. beta-D-Glucose 6-phosphate + NADP+ <=> D-Glucono-1,5-lactone 6-phosphate + NADPH + H+ (R02736, EC 1.1.1.363, 1.1.1.49). Catalysed by glucose-6-phosphate 1-dehydrogenase: C7I86_04510.
  D-Glucono-1,5-lactone 6-phosphate <=> 6-Phospho-D-gluconate. D-Glucono-1,5-lactone 6-phosphate + H2O <=> 6-Phospho-D-gluconate (R02035, EC 3.1.1.31). Catalysed by 6-phosphogluconolactonase: pgl (C7I86_15830).
  6-Phospho-D-gluconate <=> D-Ribulose 5-phosphate. 6-Phospho-D-gluconate + NADP+ <=> D-Ribulose 5-phosphate + CO2 + NADPH + H+ (R01528, EC 1.1.1.44). Catalysed by 6-phosphogluconate dehydrogenase: C7I86_11185.
  6-Phospho-D-gluconate <=> D-Ribulose 5-phosphate. 6-Phospho-D-gluconate + NAD+ <=> D-Ribulose 5-phosphate + CO2 + NADH + H+ (R10221, EC 1.1.1.343). Catalysed by 6-phosphogluconate dehydrogenase: C7I86_11185.
  beta-D-Glucose 6-phosphate <=> D-Glucono-1,5-lactone 6-phosphate. beta-D-Glucose 6-phosphate + NAD+ <=> D-Glucono-1,5-lactone 6-phosphate + NADH + H+ (R10907, EC 1.1.1.363). Catalysed by glucose-6-phosphate 1-dehydrogenase: C7I86_04510.
  alpha-D-Glucose 6-phosphate <=> beta-D-Fructose 6-phosphate (R02740, EC 5.3.1.9). Catalysed by glucose-6-phosphate isomerase: pgi.
  alpha-D-Glucose 6-phosphate <=> D-Fructose 6-phosphate (R13199, EC 5.3.1.9). Catalysed by glucose-6-phosphate isomerase: pgi.
  D-Glucose 1-phosphate <=> D-Glucose 6-phosphate (R08639, EC 5.4.2.2). Catalysed by phosphoglucomutase: C7I86_16015.
  D-Glucose 6-phosphate <=> D-Glucose. ATP + D-Glucose <=> ADP + D-Glucose 6-phosphate (R00299, EC 2.7.1.2). Catalysed by glucokinase: glk (C7I86_13855); glucokinase: C7I86_10790.
  D-Glucose 6-phosphate <=> D-Fructose 6-phosphate (R00771, EC 5.3.1.9). Catalysed by glucose-6-phosphate isomerase: pgi.
  1D-myo-Inositol 3-phosphate <=> myo-Inositol. 1D-myo-Inositol 3-phosphate + H2O <=> myo-Inositol + Orthophosphate (R01187, EC 3.1.3.25). Catalysed by myo-inositol-1(or 4)-monophosphatase: C7I86_08675, C7I86_15385.
  Starch <=> D-Glucose 1-phosphate. Starch + Orthophosphate <=> Amylose + D-Glucose 1-phosphate (R02111, EC 2.4.1.1). Catalysed by glycogen phosphorylase: C7I86_05040, C7I86_05245; 4-alpha-glucanotransferase: malQ (C7I86_01155).
  Starch <=> Maltose + Dextrin. Starch <=> Dextrin + Maltose (R02112, EC 3.2.1.133). Catalysed by cyclomaltodextrinase / maltogenic alpha-amylase / neopullulanase: C7I86_06390.
  Maltodextrin <=> Maltose. Maltodextrin + H2O <=> Maltose (R11262, EC 3.2.1.133). Catalysed by cyclomaltodextrinase / maltogenic alpha-amylase / neopullulanase: C7I86_06390.
  Succinate <=> Succinyl-CoA. ATP + Succinate + CoA <=> ADP + Orthophosphate + Succinyl-CoA (R00405, EC 6.2.1.5). Catalysed by succinyl-CoA synthetase alpha subunit: C7I86_09405; succinyl-CoA synthetase beta subunit: C7I86_01925.
  Succinate <=> Fumarate. Quinone + Succinate <=> Hydroquinone + Fumarate (R02164, EC 1.3.5.1). Catalysed by succinate dehydrogenase flavoprotein subunit: C7I86_04875; succinate dehydrogenase iron-sulfur subunit: C7I86_06190, C7I86_13460; succinate dehydrogenase cytochrome b subunit: C7I86_12855.
  L-Threonine <=> 2-Oxobutanoate. L-Threonine <=> 2-Oxobutanoate + Ammonia (R00996, EC 4.3.1.19). Catalysed by threonine dehydratase: ilvA.
  gamma-Carotene <=> Chlorobactene. gamma-Carotene + 2 Acceptor <=> Chlorobactene + 2 Reduced acceptor (R07541, EC 1.3.99.39). Catalysed by carotenoid phi-ring synthase / carotenoid chi-ring synthase: C7I86_07040.
  (2'S)-Deoxymyxol 2'-alpha-L-fucoside <=> (3R,2'S)-Myxol 2'-alpha-L-fucoside (R07556, EC 1.14.13.-). Catalysed by beta-carotene hydroxylase: C7I86_04605.
  Geranyl diphosphate <=> all-trans-Nonaprenyl diphosphate. Geranyl diphosphate + 7 Isopentenyl diphosphate <=> all-trans-Nonaprenyl diphosphate + 7 Diphosphate (R09250, EC 2.5.1.84). Catalysed by all-trans-nonaprenyl-diphosphate synthase: sds.
  beta-Carotene <=> Echinenone (R12179). Catalysed by beta-carotene ketolase (CrtO type): C7I86_13600.
  Links Echinenone and 3'-Hydroxyechinenone. Echinenone + 2 Reduced ferredoxin + H+ + Oxygen <=> 3'-Hydroxyechinenone + 2 Oxidized ferredoxin + H2O (R07561, EC 1.14.13.-). Catalysed by beta-carotene hydroxylase: C7I86_04605.
  Echinenone <=> Canthaxanthin (R12180). Catalysed by beta-carotene ketolase (CrtO type): C7I86_13600.
  Zeaxanthin <=> Zeaxanthin diglucoside. Zeaxanthin + 2 UDP-glucose <=> Zeaxanthin diglucoside + 2 UDP (R07574, EC 2.4.1.276). Catalysed by zeaxanthin glucosyltransferase: C7I86_00385.
  Penicillin <=> Penicilloic acid. Penicillin + H2O <=> Penicilloic acid (R06363, EC 3.5.2.6). Catalysed by beta-lactamase class A: C7I86_14100.
  Fe-coproporphyrin III <=> Coproporphyrin III. Fe-coproporphyrin III + 2 H+ <=> Coproporphyrin III + Fe2+ (R11329, EC 4.99.1.9). Catalysed by protoporphyrin/coproporphyrin ferrochelatase: C7I86_13405.
  Aminofructose 6-phosphate <=> Iminoerythrose 4-phosphate. Aminofructose 6-phosphate + D-Ribose 5-phosphate <=> Iminoerythrose 4-phosphate + Sedoheptulose 7-phosphate (R06590, EC 2.2.1.1). Catalysed by transketolase: tkt.
  AMP <=> ADP. ATP + AMP <=> 2 ADP (R00127, EC 2.7.4.3). Catalysed by adenylate kinase: C7I86_00330, C7I86_03905.
  IMP <=> 1-(5'-Phosphoribosyl)-5-formamido-4-imidazolecarboxamide. IMP + H2O <=> 1-(5'-Phosphoribosyl)-5-formamido-4-imidazolecarboxamide (R01127, EC 3.5.4.10). Catalysed by phosphoribosylaminoimidazolecarboxamide formyltransferase / IMP cyclohydrolase: purH (C7I86_16565).
  IMP <=> Xanthosine 5'-phosphate. IMP + NAD+ + H2O <=> Xanthosine 5'-phosphate + NADH + H+ (R01130, EC 1.1.1.205). Catalysed by IMP dehydrogenase: C7I86_06930.
  Xanthosine 5'-phosphate <=> Xanthosine. Xanthosine 5'-phosphate + H2O <=> Xanthosine + Orthophosphate (R02719, EC 3.1.3.5). Catalysed by 5'/3'-nucleotidase: C7I86_04675, C7I86_16385; 5'-nucleotidase / UDP-sugar diphosphatase: C7I86_14175.
  L-Asparagine <=> L-Aspartate. L-Asparagine + H2O <=> L-Aspartate + Ammonia (R00485, EC 3.5.1.1). Catalysed by L-asparaginase: C7I86_13920; L-asparaginase / beta-aspartyl-peptidase: C7I86_09960.
  Sulfate <=> Adenylyl sulfate. ATP + Sulfate <=> Diphosphate + Adenylyl sulfate (R00529, EC 2.7.7.4). Catalysed by sulfate adenylyltransferase: sat (C7I86_09165).
  Ethanol <=> Acetaldehyde. Ethanol + NADP+ <=> Acetaldehyde + NADPH + H+ (R00746, EC 1.1.1.2). Catalysed by alcohol dehydrogenase (NADP+): C7I86_09520; alcohol/geraniol dehydrogenase (NADP+): C7I86_16455.
  Ethanol <=> Acetaldehyde. Ethanol + NAD+ <=> Acetaldehyde + NADH + H+ (R00754, EC 1.1.1.1). Catalysed by S-(hydroxymethyl)glutathione dehydrogenase / alcohol dehydrogenase: C7I86_03045.
  5-Phosphoribosylamine <=> 5-Phospho-alpha-D-ribose 1-diphosphate. 5-Phosphoribosylamine + Diphosphate + L-Glutamate <=> L-Glutamine + 5-Phospho-alpha-D-ribose 1-diphosphate + H2O (R01072, EC 2.4.2.14). Catalysed by amidophosphoribosyltransferase: C7I86_11320.
  L-Leucine <=> 4-Methyl-2-oxopentanoate. L-Leucine + 2-Oxoglutarate <=> 4-Methyl-2-oxopentanoate + L-Glutamate (R01090, EC 2.6.1.42). Catalysed by branched-chain amino acid aminotransferase: C7I86_14775.
  beta-D-Glucose <=> beta-D-Glucose 6-phosphate. ATP + beta-D-Glucose <=> ADP + beta-D-Glucose 6-phosphate (R01600, EC 2.7.1.2). Catalysed by glucokinase: glk; glucokinase: C7I86_10790.
  alpha-D-Glucose <=> alpha-D-Glucose 6-phosphate. ATP + alpha-D-Glucose <=> ADP + alpha-D-Glucose 6-phosphate (R01786, EC 2.7.1.2). Catalysed by glucokinase: glk; glucokinase: C7I86_10790.
  N-Acetylornithine <=> N-Acetyl-L-glutamate 5-semialdehyde. N-Acetylornithine + 2-Oxoglutarate <=> N-Acetyl-L-glutamate 5-semialdehyde + L-Glutamate (R02283, EC 2.6.1.11). Catalysed by acetylornithine/N-succinyldiaminopimelate aminotransferase: C7I86_03020.
  Bilirubin <=> Biliverdin. Bilirubin + NAD+ <=> Biliverdin + NADH + H+ (R02391, EC 1.3.1.24). Catalysed by biliverdin reductase: C7I86_01140.
  Bilirubin <=> Biliverdin. Bilirubin + NADP+ <=> Biliverdin + NADPH + H+ (R02393, EC 1.3.1.24). Catalysed by biliverdin reductase: C7I86_01140.
  Prunasin <=> Mandelonitrile. Prunasin + H2O <=> Mandelonitrile + D-Glucose (R02558, EC 3.2.1.21). Catalysed by beta-glucosidase: C7I86_09680.
  Prunasin <=> Amygdalin. Prunasin + D-Glucose <=> Amygdalin + H2O (R02985, EC 3.2.1.21). Catalysed by beta-glucosidase: C7I86_09680.
  5-Phosphoribosylamine <=> 5'-Phosphoribosylglycinamide. ATP + 5-Phosphoribosylamine + Glycine <=> ADP + Orthophosphate + 5'-Phosphoribosylglycinamide (R04144, EC 6.3.4.13). Catalysed by phosphoribosylamine---glycine ligase: purD (C7I86_09120).
  5'-Phosphoribosylglycinamide <=> 5'-Phosphoribosyl-N-formylglycinamide. 10-Formyltetrahydrofolate + 5'-Phosphoribosylglycinamide <=> Tetrahydrofolate + 5'-Phosphoribosyl-N-formylglycinamide (R04325, EC 2.1.2.2). Catalysed by phosphoribosylglycinamide formyltransferase 1: C7I86_12285.
  5'-Phosphoribosyl-N-formylglycinamide <=> 2-(Formamido)-N1-(5'-phosphoribosyl)acetamidine. ATP + 5'-Phosphoribosyl-N-formylglycinamide + L-Glutamine + H2O <=> ADP + Orthophosphate + 2-(Formamido)-N1-(5'-phosphoribosyl)acetamidine + L-Glutamate (R04463, EC 6.3.5.3). Catalysed by phosphoribosylformylglycinamidine synthase subunit PurS: C7I86_13790; phosphoribosylformylglycinamidine synthase subunit PurQ / glutaminase: C7I86_13795; phosphoribosylformylglycinamidine synthase subunit PurL: C7I86_00355.
  2-(Formamido)-N1-(5'-phosphoribosyl)acetamidine <=> Aminoimidazole ribotide. ATP + 2-(Formamido)-N1-(5'-phosphoribosyl)acetamidine <=> ADP + Orthophosphate + Aminoimidazole ribotide (R04208, EC 6.3.3.1). Catalysed by phosphoribosylformylglycinamidine cyclo-ligase: C7I86_13395.
  Aminoimidazole ribotide <=> 5-Carboxyamino-1-(5-phospho-D-ribosyl)imidazole. ATP + Aminoimidazole ribotide + HCO3- <=> ADP + Orthophosphate + 5-Carboxyamino-1-(5-phospho-D-ribosyl)imidazole (R07404, EC 6.3.4.18). Catalysed by 5-(carboxyamino)imidazole ribonucleotide synthase: purK (C7I86_16475).
  5-Carboxyamino-1-(5-phospho-D-ribosyl)imidazole <=> 1-(5-Phospho-D-ribosyl)-5-amino-4-imidazolecarboxylate (R07405, EC 5.4.99.18). Catalysed by 5-(carboxyamino)imidazole ribonucleotide mutase: purE (C7I86_15065).
  1-(5-Phospho-D-ribosyl)-5-amino-4-imidazolecarboxylate <=> 1-(5'-Phosphoribosyl)-5-amino-4-(N-succinocarboxamide)-imidazole. ATP + 1-(5-Phospho-D-ribosyl)-5-amino-4-imidazolecarboxylate + L-Aspartate <=> ADP + Orthophosphate + 1-(5'-Phosphoribosyl)-5-amino-4-(N-succinocarboxamide)-imidazole (R04591, EC 6.3.2.6). Catalysed by phosphoribosylaminoimidazole-succinocarboxamide synthase: C7I86_04835.
  1-(5'-Phosphoribosyl)-5-amino-4-(N-succinocarboxamide)-imidazole <=> 1-(5'-Phosphoribosyl)-5-amino-4-imidazolecarboxamide. 1-(5'-Phosphoribosyl)-5-amino-4-(N-succinocarboxamide)-imidazole <=> Fumarate + 1-(5'-Phosphoribosyl)-5-amino-4-imidazolecarboxamide (R04559, EC 4.3.2.2). Catalysed by adenylosuccinate lyase: C7I86_09965.
  1-(5'-Phosphoribosyl)-5-amino-4-imidazolecarboxamide <=> 1-(5'-Phosphoribosyl)-5-formamido-4-imidazolecarboxamide. 10-Formyltetrahydrofolate + 1-(5'-Phosphoribosyl)-5-amino-4-imidazolecarboxamide <=> Tetrahydrofolate + 1-(5'-Phosphoribosyl)-5-formamido-4-imidazolecarboxamide (R04560, EC 2.1.2.3). Catalysed by phosphoribosylaminoimidazolecarboxamide formyltransferase / IMP cyclohydrolase: purH.
  5'-Phosphoribosylglycinamide <=> 5'-Phosphoribosyl-N-formylglycinamide. Formate + ATP + 5'-Phosphoribosylglycinamide <=> ADP + Orthophosphate + 5'-Phosphoribosyl-N-formylglycinamide (R06974, EC 6.3.1.21). Catalysed by phosphoribosylglycinamide formyltransferase 2: purT (C7I86_06360).
  Chlorophyllide <=> Protochlorophyllide. Chlorophyllide + NADP+ <=> Protochlorophyllide + NADPH + H+ (R03845, EC 1.3.1.33). Catalysed by protochlorophyllide reductase: C7I86_13695.
  Chlorophyllide <=> Protochlorophyllide. Chlorophyllide + Oxidized ferredoxin + 2 ADP + 2 Orthophosphate <=> Protochlorophyllide + Reduced ferredoxin + 2 ATP + 2 H2O (R06282, EC 1.3.7.7). Catalysed by light-independent protochlorophyllide reductase subunit L: C7I86_15925; light-independent protochlorophyllide reductase subunit N: bchN (C7I86_15935); light-independent protochlorophyllide reductase subunit B: C7I86_11230.
  Chlorophyllide <=> Chlorophyll a. Chlorophyllide + Phytyl diphosphate <=> Chlorophyll a + Diphosphate (R06284, EC 2.5.1.62). Catalysed by chlorophyll/bacteriochlorophyll a synthase: chlG (C7I86_12110).
  Chlorophyllide b <=> Chlorophyll b. Chlorophyllide b + Phytyl diphosphate <=> Chlorophyll b + Diphosphate (R09067, EC 2.5.1.62). Catalysed by chlorophyll/bacteriochlorophyll a synthase: chlG.
  Bacteriochlorophyllide a <=> Geranylgeranyl bacteriochlorophyllide a. Geranylgeranyl diphosphate + Bacteriochlorophyllide a <=> Geranylgeranyl bacteriochlorophyllide a + Diphosphate (R11514, EC 2.5.1.133). Catalysed by chlorophyll/bacteriochlorophyll a synthase: chlG.
  Divinyl chlorophyllide a <=> Divinylprotochlorophyllide. Divinyl chlorophyllide a + NADP+ <=> Divinylprotochlorophyllide + NADPH + H+ (R06286, EC 1.3.1.33). Catalysed by protochlorophyllide reductase: C7I86_13695.
  Diplopterol <=> Squalene. Squalene + H2O <=> Diplopterol (R07323, EC 4.2.1.129). Catalysed by squalene-hopene/tetraprenyl-beta-curcumene cyclase: shc (C7I86_07260).
  Bacteriochlorophyll a <=> Geranylgeranyl bacteriochlorophyllide a. Bacteriochlorophyll a + 3 NADP+ <=> Geranylgeranyl bacteriochlorophyllide a + 3 NADPH + 3 H+ (R11226, EC 1.3.1.111). Catalysed by geranylgeranyl diphosphate/geranylgeranyl-bacteriochlorophyllide a reductase: chlP.
  UDP-glucose <=> D-Glucose 1-phosphate. UTP + D-Glucose 1-phosphate <=> Diphosphate + UDP-glucose (R00289, EC 2.7.7.9). Catalysed by UTP---glucose-1-phosphate uridylyltransferase: C7I86_09400.
  D-Fructose <=> D-Fructose 6-phosphate. ATP + D-Fructose <=> ADP + D-Fructose 6-phosphate (R00760, EC 2.7.1.4). Catalysed by fructokinase: C7I86_05105.
  UDP-glucose <=> Sucrose 6'-phosphate. UDP-glucose + D-Fructose 6-phosphate <=> UDP + Sucrose 6'-phosphate (R00766, EC 2.4.1.14). Catalysed by sucrose-phosphate synthase: C7I86_14725.
  Sucrose 6'-phosphate <=> Sucrose. Sucrose 6'-phosphate + H2O <=> Sucrose + Orthophosphate (R00805, EC 3.1.3.24). Catalysed by sucrose-6-phosphatase: C7I86_09605.
  Links UDP-glucose and UDP-6-sulfoquinovose. UDP-glucose + Sulfite <=> UDP-6-sulfoquinovose + H2O (R05775, EC 3.13.1.1). Catalysed by UDP-sulfoquinovose synthase: C7I86_02995.
  Prephytoene diphosphate <=> all-trans-Phytoene + Diphosphate (R07270, EC 2.5.1.32). Catalysed by 15-cis-phytoene synthase: C7I86_06585.
  Enzyme N6-(dihydrolipoyl)lysine + NAD+ <=> Enzyme N6-(lipoyl)lysine + NADH + H+ (R07618, EC 1.8.1.4). Catalysed by dihydrolipoyl dehydrogenase: lpdA.

Other genes on the map:
  C7I86_07460: phosphate acyltransferase PlsX [K03621; EC 2.3.1.274]

Modules complete in this genome:
  Lysine biosynthesis, DAP aminotransferase pathway, aspartate => lysine (M00527)
  Tocopherol/tocotorienol biosynthesis, homogentisate + phytyl/geranylgeranyl-PP => tocopherol/tocotorienol (M00112)
  Valine/isoleucine biosynthesis, pyruvate => valine / 2-oxobutanoate => isoleucine (M00019)
  Cysteine biosynthesis, serine => cysteine (M00021)
  Tryptophan biosynthesis, chorismate => tryptophan (M00023)
  C10-C20 isoprenoid biosynthesis, bacteria (M00364)
  Threonine biosynthesis, aspartate => homoserine => threonine (M00018)
  Heme biosynthesis, plants and bacteria, glutamate => heme (M00121)
  C5 isoprenoid biosynthesis, non-mevalonate pathway (M00096)
  Lycopene biosynthesis, geranylgeranyl-PP => lycopene (M00097)
  Leucine biosynthesis, 2-oxoisovalerate => 2-oxoisocaproate (M00432)
  dTDP-L-Rha biosynthesis, Glc-1P => dTDP-L-Rha (M00793)
  Ornithine-ammonia cycle (M00978)
  Zeaxanthin biosynthesis, lycopene => beta-carotene => zeaxanthin (M01045)
